Purine metabolism in Corynebacterium glutamicum (strain R)
Subsystem of Path2Models BMID000000141340, a genome-scale metabolic model of Corynebacterium glutamicum (strain R). It holds 80 reactions and 104 genes.
The model assigns no subsystems; reactions are grouped by the KEGG pathway of their KEGG reaction, so a group may be only a fragment of its pathway. Arrows are two-way because the pipeline did not curate directions.

1. ATP:pyruvate 2-O-phosphotransferase (MNXR4545_i), EC 2.7.1.40
   pyruvate + ATP ⇌ H(+) + ADP + phosphoenolpyruvate  (intracellular)
   Genes: cgR_1973 or cgR_2811 or cgR_2252 or cgR_0664 or cgR_0665 or MetaCyc_GJBE_2057_MONOMER or MetaCyc_GJBE_2942_MONOMER

2. GTP:pyruvate 2-O-phosphotransferase (MNXR59149_i), EC 2.7.1.40
   H(+) + pyruvate + GTP ⇌ H(+) + GDP(2-) + phosphoenolpyruvate  (intracellular)
   Genes: cgR_1973 or cgR_2811 or cgR_2252

3. 2'-Deoxyguanosine 5'-diphosphate:oxidized-thioredoxin 2'-oxidoreductase (MNXR55888_i), EC 1.17.4.1
   thioredoxin + GDP(2-) ⇌ thioredoxin disulfide + H2O + dGDP  (intracellular)
   Genes: cgR_2432 or cgR_2437

4. ATP:dGMP phosphotransferase (MNXR55214_i), EC 2.7.4.12, 2.7.4.8
   dGDP + ADP ⇌ ATP + dGMP(2-)  (intracellular)
   Genes: cgR_1655

5. 2'-Deoxyguanosine 5'-monophosphate phosphohydrolase (MNXR3881_i), EC 3.1.3.2, 3.1.3.31, 3.1.3.5, 3.1.3.6, 3.6.1.11
   H2O + dGMP(2-) ⇌ 2'-deoxyguanosine + phosphate  (intracellular)
   Genes: cgR_0412

6. dGTP triphosphohydrolase (MNXR3905_i), EC 3.1.5.1
   H2O + dGTP(3-) ⇌ H(+) + triphosphate(4-) + 2'-deoxyguanosine  (intracellular)
   Genes: cgR_2144

7. ATP:deoxyguanosine 5'-phosphotransferase (MNXR1527_i), EC 2.7.1.113, 2.7.1.74
   H(+) + dGMP(2-) + ADP ⇌ ATP + 2'-deoxyguanosine  (intracellular)
   Genes: cgR_0412

8. 2'-Deoxyguanosine 5'-triphosphate diphosphohydrolase (MNXR3894_i), EC 3.5.4.25, 3.6.1.-, 3.6.1.19, 3.6.1.23, 3.6.1.55, 3.6.1.56
   H2O + dGTP(3-) ⇌ H(+) + diphosphate(3-) + dGMP(2-)  (intracellular)
   Genes: cgR_2413

9. 5-phosphoribosylamine:diphosphate phospho-alpha-D-ribosyltransferase (glutamate-amidating) (MNXR55597_i), EC 2.4.2.14
   H2O + L-glutamine zwitterion + 5-phosphoribosyl diphosphate ⇌ diphosphate(3-) + 5-phosphonato-D-ribosylaminium(1-) + L-glutamate  (intracellular)
   Genes: cgR_2487 or MetaCyc_GJBE_2608_MONOMER

10. Xanthosine-5'-phosphate:L-glutamine amido-ligase (AMP-forming) (MNXR32727_i), EC 6.3.4.1, 6.3.5.2
   H2O + 5'-xanthylate(2-) + ATP + L-glutamine zwitterion ⇌ 2 H(+) + diphosphate(3-) + GMP(3-) + AMP + L-glutamate  (intracellular)
   Genes: cgR_0726 or cgR_1600 or MetaCyc_GJBE_932_MONOMER or MetaCyc_GJBE_758_MONOMER or MetaCyc_GJBE_1674_MONOMER

11. 5'-Phosphoribosylformylglycinamide:L-glutamine amido-ligase (ADP-forming) (MNXR55855_i), EC 6.3.5.3
   H2O + ATP + L-glutamine zwitterion + N(2)-formyl-N(1)-(5-phospho-D-ribosyl)glycinamide(2-) ⇌ H(+) + 2-(Formamido)-N1-(5-prime-phosphoribosyl)acetamidine + ADP + L-glutamate + phosphate  (intracellular)
   Genes: cgR_2491 or cgR_2492 or cgR_2493 or MetaCyc_GJBE_2612_MONOMER or MetaCyc_GJBE_2613_MONOMER or MetaCyc_GJBE_2614_MONOMER

12. 2-(Formamido)-N1-(5-phosphoribosyl)acetamidine cyclo-ligase (ADP-forming) (MNXR55853_i), EC 6.3.3.1
   H(+) + ATP + 2-(Formamido)-N1-(5-prime-phosphoribosyl)acetamidine ⇌ H(+) + 5-amino-1-(5-phosphonato-D-ribosyl)imidazol-3-ium + ADP + phosphate  (intracellular)
   Genes: cgR_2486 or MetaCyc_GJBE_2607_MONOMER

13. 5-amino-1-(5-phospho-D-ribosyl)imidazole:carbon-dioxide ligase (ADP-forming) (MNXR590_i), EC 6.3.4.18
   2 H(+) + 5-carboxylatoamino-1-(5-O-phosphonato-D-ribosyl)imidazole(3-) + ADP + phosphate ⇌ ATP + 5-amino-1-(5-phosphonato-D-ribosyl)imidazol-3-ium + bicarbonate  (intracellular)
   Genes: cgR_0831 or MetaCyc_GJBE_864_MONOMER

14. 1-(5-phospho-D-ribosyl)-5-amino-4-imidazolecarboxylate carboxy-lyase (MNXR592_i), EC 4.1.1.21
   2 H(+) + 5-amino-1-(5-phosphonato-D-ribosyl)imidazole-4-carboxylate ⇌ CO(2) + 5-amino-1-(5-phosphonato-D-ribosyl)imidazol-3-ium  (intracellular)
   Genes: MetaCyc_GJBE_867_MONOMER or MetaCyc_GJBE_864_MONOMER

15. Urea amidohydrolase (MNXR5297_i), EC 3.5.1.5
   2 H(+) + urea + H2O ⇌ CO(2) + 2 NH4(+)  (intracellular)
   Genes: cgR_0103 or cgR_0104 or cgR_0105 or MetaCyc_GJBE_112_MONOMER or MetaCyc_GJBE_113_MONOMER or MetaCyc_GJBE_114_MONOMER

16. ATP:carbamate phosphotransferase (MNXR1064_i), EC 2.7.2.2
   2 H(+) + carbamoyl phosphate(2-) + ADP ⇌ CO(2) + NH4(+) + ATP  (intracellular)

17. Xanthosine-5'-phosphate:ammonia ligase (AMP-forming) (MNXR2788_i), EC 6.3.4.1, 6.3.5.2
   2 H(+) + diphosphate(3-) + GMP(3-) + AMP ⇌ NH4(+) + 5'-xanthylate(2-) + ATP  (intracellular)
   Genes: cgR_0726 or cgR_1600 or MetaCyc_GJBE_758_MONOMER

18. IMP:NAD+ oxidoreductase (MNXR3100_i), EC 1.1.1.205
   H(+) + NADH(2-) + 5'-xanthylate(2-) ⇌ IMP(2-) + H2O + NAD(+)  (intracellular)
   Genes: cgR_0722 or cgR_0723 or cgR_2581 or MetaCyc_GJBE_754_MONOMER or MetaCyc_GJBE_755_MONOMER or MetaCyc_GJBE_2706_MONOMER

19. IMP:L-aspartate ligase (GDP-forming) (MNXR54990_i), EC 6.3.4.4
   H(+) + IMP(2-) + L-aspartate(1-) + GTP ⇌ 2 H(+) + GDP(2-) + N(6)-(1,2-dicarboxylatoethyl)-AMP(4-) + phosphate  (intracellular)
   Genes: cgR_2663 or MetaCyc_GJBE_2789_MONOMER

20. N6-(1,2-dicarboxyethyl)AMP AMP-lyase (fumarate-forming) (MNXR514_i), EC 4.3.2.2
   AMP + fumarate(2-) ⇌ N(6)-(1,2-dicarboxylatoethyl)-AMP(4-)  (intracellular)
   Genes: cgR_2502 or MetaCyc_GJBE_2623_MONOMER

21. ATP:GMP phosphotransferase (MNXR55568_i), EC 2.7.4.8
   H(+) + GMP(3-) + ATP ⇌ GDP(2-) + ADP  (intracellular)
   Genes: cgR_1655 or MetaCyc_GJBE_1729_MONOMER

22. polyribonucleotide:phosphate guanylyltransferase (MNXR59154_i), EC 2.7.7.8
   A 3'-phosphopolynucleotide + phosphate ⇌ GDP(2-) + A 3'-phosphopolynucleotide  (intracellular)
   Genes: cgR_1804

23. polyribonucleotide:phosphate adenylyltransferase (MNXR59152_i), EC 2.7.7.8
   A 3'-phosphopolynucleotide + phosphate ⇌ A 3'-phosphopolynucleotide + ADP  (intracellular)
   Genes: cgR_1804

24. ATP:polynucleotide adenylyltransferase (MNXR59150_i), EC 2.7.7.19, 2.7.7.48, 2.7.7.6
   ATP + A 3'-phosphopolynucleotide ⇌ diphosphate(3-) + A 3'-phosphopolynucleotide  (intracellular)
   Genes: cgR_0591 or cgR_0592 or cgR_0683 or cgR_1654

25. GTP:RNA guanylyltransferase (DNA-directed) (MNXR59156_i), EC 2.7.7.48, 2.7.7.6
   A 3'-phosphopolynucleotide + GTP ⇌ diphosphate(3-) + A 3'-phosphopolynucleotide  (intracellular)
   Genes: cgR_0591 or cgR_0592 or cgR_0683 or cgR_1654

26. ATP diphosphate-lyase (cyclizing; 3',5'-cyclic-AMP-forming) (MNXR485_i), EC 4.6.1.1
   ATP ⇌ diphosphate(3-) + 3',5'-cyclic AMP(1-)  (intracellular)
   Genes: cgR_0397

27. Deoxyadenosine 5'-triphosphate:DNA deoxynucleotidyltransferase (DNA-directed) (MNXR14582_i), EC 2.7.7.7
   diphosphate(3-) + DNA ⇌ dATP + DNA  (intracellular)
   Genes: cgR_0003 or cgR_0314 or cgR_0322 or cgR_0398 or cgR_1320 or cgR_1367 or cgR_1419 or cgR_2000 or cgR_2013 or cgR_2229

28. ATP:dADP phosphotransferase (MNXR55765_i), EC 2.7.4.6
   ATP + dADP ⇌ dATP + ADP  (intracellular)
   Genes: cgR_2252 or cgR_1973 or cgR_2811 or MetaCyc_GJBE_2347_MONOMER

29. dATP:pyruvate 2-O-phosphotransferase (MNXR59224_i), EC 2.7.1.40
   pyruvate + dATP ⇌ H(+) + dADP + phosphoenolpyruvate  (intracellular)
   Genes: cgR_1973 or cgR_2811 or cgR_2252

30. 2'-Deoxyadenosine 5'-diphosphate:oxidized-thioredoxin 2'-oxidoreductase (MNXR55886_i), EC 1.17.4.1
   thioredoxin + ADP ⇌ thioredoxin disulfide + H2O + dADP  (intracellular)
   Genes: cgR_2432 or cgR_2437 or MetaCyc_GJBE_2539_MONOMER or MetaCyc_GJBE_2545_MONOMER

31. ATP:dAMP phosphotransferase (MNXR55198_i), EC 2.7.4.11, 2.7.4.3
   dADP + ADP ⇌ ATP + dAMP  (intracellular)
   Genes: cgR_0670

32. 2'-Deoxyadenosine 5'-monophosphate phosphohydrolase (MNXR3879_i), EC 3.1.3.5
   H2O + dAMP ⇌ 2'-deoxyadenosine + phosphate  (intracellular)
   Genes: cgR_0412

33. ATP:deoxyadenosine 5'-phosphotransferase (MNXR1405_i), EC 2.7.1.74, 2.7.1.76
   H(+) + dAMP + ADP ⇌ ATP + 2'-deoxyadenosine  (intracellular)
   Genes: cgR_0412

34. dGTP:pyruvate 2-O-phosphotransferase (MNXR59293_i), EC 2.7.1.40
   pyruvate + dGTP(3-) ⇌ H(+) + dGDP + phosphoenolpyruvate  (intracellular)
   Genes: cgR_1973 or cgR_2811 or cgR_2252

35. ATP:dGDP phosphotransferase (MNXR55762_i), EC 2.7.4.6
   H(+) + ATP + dGDP ⇌ dGTP(3-) + ADP  (intracellular)
   Genes: cgR_2252 or cgR_1973 or cgR_2811 or MetaCyc_GJBE_2347_MONOMER

36. Deoxyguanosine 5'-triphosphate:DNA deoxynucleotidyltransferase (DNA-directed) (MNXR14583_i), EC 2.7.7.7
   diphosphate(3-) + DNA ⇌ dGTP(3-) + DNA  (intracellular)
   Genes: cgR_0003 or cgR_0314 or cgR_0322 or cgR_0398 or cgR_1320 or cgR_1367 or cgR_1419 or cgR_2000 or cgR_2013 or cgR_2229

37. AMP:diphosphate phospho-D-ribosyltransferase (MNXR54984_i), EC 2.4.2.7, 2.4.2.8
   adenine + 5-phosphoribosyl diphosphate ⇌ diphosphate(3-) + AMP  (intracellular)
   Genes: cgR_1700 or MetaCyc_GJBE_1776_MONOMER

38. IMP:diphosphate phospho-D-ribosyltransferase (MNXR55640_i), EC 2.4.2.8
   hypoxanthine + 5-phosphoribosyl diphosphate ⇌ diphosphate(3-) + IMP(2-)  (intracellular)
   Genes: cgR_2598 or MetaCyc_GJBE_2723_MONOMER

39. Inosine 5'-monophosphate phosphohydrolase (MNXR3873_i), EC 3.1.3.1, 3.1.3.31, 3.1.3.5
   inosine + phosphate ⇌ IMP(2-) + H2O  (intracellular)
   Genes: cgR_0412

40. Inosine 5'-triphosphate pyrophosphohydrolase (MNXR3904_i), EC 3.6.1.-, 3.6.1.19, 3.6.1.8
   H2O + ITP(3-) ⇌ H(+) + diphosphate(3-) + IMP(2-)  (intracellular)
   Genes: cgR_2413

41. IMP 1,2-hydrolase (decyclizing) (MNXR3099_i), EC 2.1.2.3, 3.5.4.10
   IMP(2-) + H2O ⇌ 5-formamido-1-(5-phospho-D-ribosyl)imidazole-4-carboxamide(2-)  (intracellular)
   Genes: cgR_0976 or MetaCyc_GJBE_1018_MONOMER

42. 10-Formyltetrahydrofolate:5'-phosphoribosyl-5-amino-4-imidazolecarboxamide formyltransferase (MNXR588_i), EC 2.1.2.3
   10-formyltetrahydrofolate(2-) + 5-amino-1-(5-phospho-D-ribosyl)imidazole-4-carboxamide(2-) ⇌ 5-formamido-1-(5-phospho-D-ribosyl)imidazole-4-carboxamide(2-) + (6S)-5,6,7,8-tetrahydrofolate  (intracellular)
   Genes: cgR_0976 or cgR_0975 or cgR_2662 or MetaCyc_GJBE_1018_MONOMER

43. 5-formaminoimidazole-4-carboxamide-1-beta-D-ribofuranosyl 5'-monophosphate synthetase (MNXR589_i), EC 6.3.4.-
   ATP + 5-amino-1-(5-phospho-D-ribosyl)imidazole-4-carboxamide(2-) + formate ⇌ 5-formamido-1-(5-phospho-D-ribosyl)imidazole-4-carboxamide(2-) + ADP + phosphate  (intracellular)
   Genes: cgR_0976

44. 10-Formyltetrahydrofolate:5'-phosphoribosylglycinamide formyltransferase (MNXR2551_i), EC 2.1.2.2
   H(+) + N(2)-formyl-N(1)-(5-phospho-D-ribosyl)glycinamide(2-) + (6S)-5,6,7,8-tetrahydrofolate ⇌ 10-formyltetrahydrofolate(2-) + N(1)-(5-phospho-D-ribosyl)glycinamide(1-)  (intracellular)
   Genes: cgR_0975 or cgR_2662 or cgR_0976 or MetaCyc_GJBE_1017_MONOMER

45. 5-Phospho-D-ribosylamine:glycine ligase (ADP-forming) (MNXR4421_i), EC 6.3.4.13
   H(+) + N(1)-(5-phospho-D-ribosyl)glycinamide(1-) + ADP + phosphate ⇌ glycine + ATP + 5-phosphonato-D-ribosylaminium(1-)  (intracellular)
   Genes: cgR_2504 or MetaCyc_GJBE_2625_MONOMER

46. 5'-Inosinate phosphoribohydrolase (MNXR56494_i), EC 3.2.2.12
   hypoxanthine + D-ribose 5-phosphate ⇌ IMP(2-) + H2O  (intracellular)
   Genes: cgR_2598

47. XMP:pyrophosphate phosphoribosyltransferase (MNXR56050_i), EC 2.4.2.22, 2.4.2.8
   9H-xanthine + 5-phosphoribosyl diphosphate ⇌ diphosphate(3-) + 5'-xanthylate(2-)  (intracellular)
   Genes: cgR_2598

48. GMP:diphosphate 5-phospho-alpha-D-ribosyltransferase (MNXR55611_i), EC 2.4.2.22, 2.4.2.7, 2.4.2.8
   guanine + 5-phosphoribosyl diphosphate ⇌ diphosphate(3-) + GMP(3-)  (intracellular)
   Genes: cgR_2598 or cgR_1700 or MetaCyc_GJBE_2723_MONOMER

49. Guanosine 5'-monophosphate phosphohydrolase (MNXR3882_i), EC 3.1.3.1, 3.1.3.2, 3.1.3.25, 3.1.3.31, 3.1.3.5, 3.1.3.6, 3.6.1.11
   guanosine + phosphate ⇌ GMP(3-) + H2O  (intracellular)
   Genes: cgR_0412

50. GTP diphosphohydrolase (diphosphate-forming) (MNXR3897_i), EC 3.5.4.25, 3.6.1.19, 3.6.1.55, 3.6.1.8, 3.6.1.9
   H2O + GTP ⇌ H(+) + diphosphate(3-) + GMP(3-)  (intracellular)
   Genes: cgR_2413

51. ATP:sulfate adenylyltransferase (MNXR4764_i), EC 2.7.7.4
   H(+) + ATP + sulfate ⇌ diphosphate(3-) + adenosine 5'-phosphosulfate  (intracellular)
   Genes: cgR_2700 or cgR_2701 or MetaCyc_GJBE_2828_MONOMER

52. ATP:adenylylsulfate 3'-phosphotransferase (MNXR513_i), EC 2.7.1.25
   H(+) + 3'-phosphoadenosine-5'-phosphosulfate + ADP ⇌ adenosine 5'-phosphosulfate + ATP  (intracellular)
   Genes: cgR_0960 or MetaCyc_GJBE_2827_MONOMER

53. XTP pyrophosphohydrolase (MNXR3896_i), EC 3.6.1.-, 3.6.1.19
   H(+) + diphosphate(3-) + 5'-xanthylate(2-) ⇌ XTP(3-) + H2O  (intracellular)
   Genes: cgR_2413

54. 2'-Deoxyinosine-5'-triphosphate pyrophosphohydrolase (MNXR55792_i), EC 3.6.1.-, 3.6.1.19
   dITP + H2O ⇌ H(+) + diphosphate(3-) + dIMP  (intracellular)
   Genes: cgR_2413

55. GTP diphosphate-lyase (cyclizing; 3',5'-cyclic-GMP-forming) (MNXR2843_i), EC 4.6.1.1, 4.6.1.2
   diphosphate(3-) + 3',5'-cyclic GMP(1-) ⇌ GTP  (intracellular)
   Genes: cgR_0397

56. 1-(5'-Phosphoribosyl)-5-amino-4-imidazolecarboxamide:pyrophosphate phosphoribosyltransferase (MNXR54985_i), EC 2.4.2.7
   5-phosphoribosyl diphosphate + 5-amino-4-imidazolecarboxyamide ⇌ diphosphate(3-) + 5-amino-1-(5-phospho-D-ribosyl)imidazole-4-carboxamide(2-)  (intracellular)
   Genes: cgR_1700

57. 1-(5'-Phosphoribosyl)-5-amino-4-(N-succinocarboxamide)-imidazole AMP-lyase (MNXR515_i), EC 4.3.2.2
   (2S)-2-[5-amino-1-(5-O-phosphonato-beta-D-ribosyl)imidazole-4-carboxamido]succinate ⇌ 5-amino-1-(5-phospho-D-ribosyl)imidazole-4-carboxamide(2-) + fumarate(2-)  (intracellular)
   Genes: cgR_2502 or MetaCyc_GJBE_2623_MONOMER

58. Xanthosine 5'-phosphate phosphohydrolase (MNXR3872_i), EC 3.1.3.5
   H2O + 5'-xanthylate(2-) ⇌ xanthosine + phosphate  (intracellular)
   Genes: cgR_0412

59. Xanthosine ribohydrolase (MNXR56361_i), EC 3.2.2.1
   H2O + xanthosine ⇌ 9H-xanthine + beta-D-ribose  (intracellular)
   Genes: cgR_1429 or cgR_2720

60. Adenosine ribohydrolase (MNXR56080_i), EC 3.2.2.1, 3.2.2.7, 3.2.2.8
   H2O + adenosine ⇌ adenine + beta-D-ribose  (intracellular)
   Genes: cgR_1429 or cgR_2720

61. Inosine ribohydrolase (MNXR56144_i), EC 3.2.2.1, 3.2.2.2, 3.2.2.8
   H2O + inosine ⇌ hypoxanthine + beta-D-ribose  (intracellular)
   Genes: cgR_1429 or cgR_2720

62. Guanosine ribohydrolase (MNXR56161_i), EC 3.2.2.1, 3.2.2.2, 3.2.2.8
   H2O + guanosine ⇌ guanine + beta-D-ribose  (intracellular)
   Genes: cgR_1429 or cgR_2720

63. guanosine:phosphate alpha-D-ribosyltransferase (MNXR4524_i), EC 2.4.2.1, 2.4.2.15
   guanine + alpha-D-ribose 1-phosphate(2-) ⇌ guanosine + phosphate  (intracellular)

64. AMP phosphoribohydrolase (MNXR55044_i), EC 3.2.2.4
   adenine + D-ribose 5-phosphate ⇌ AMP + H2O  (intracellular)
   Genes: cgR_0113 or MetaCyc_GJBE_122_MONOMER

65. Adenosine:phosphate alpha-D-ribosyltransferase (MNXR4522_i), EC 2.4.2.1, 2.4.2.28
   adenosine + phosphate ⇌ adenine + alpha-D-ribose 1-phosphate(2-)  (intracellular)
   Genes: cgR_1429 or cgR_2720

66. D-Ribose 1,5-phosphomutase (MNXR55844_i), EC 5.4.2.2, 5.4.2.7
   alpha-D-ribose 1-phosphate(2-) ⇌ D-ribose 5-phosphate  (intracellular)
   Genes: cgR_2446

67. ATP:D-ribose-5-phosphate diphosphotransferase (MNXR55861_i), EC 2.7.6.1
   H(+) + AMP + 5-phosphoribosyl diphosphate ⇌ ATP + D-ribose 5-phosphate  (intracellular)
   Genes: cgR_1043 or MetaCyc_GJBE_1086_MONOMER

68. ADP-ribose ribophosphohydrolase (MNXR54983_i), EC 3.6.1.-, 3.6.1.13, 3.6.1.21, 3.6.1.53
   H2O + ADP-D-ribose ⇌ 2 H(+) + AMP + D-ribose 5-phosphate  (intracellular)
   Genes: cgR_1479 or MetaCyc_GJBE_1200_MONOMER

69. ATP:GDP phosphotransferase (MNXR55757_i), EC 2.7.4.6, 2.7.4.8
   H(+) + GTP + ADP ⇌ ATP + GDP(2-)  (intracellular)
   Genes: cgR_2252 or cgR_1973 or cgR_2811 or MetaCyc_GJBE_2347_MONOMER

70. GTP phosphohydrolase (MNXR55786_i), EC 3.6.1.15, 3.6.1.3, 3.6.1.5, 3.6.5.-, 3.6.5.1, 3.6.5.2, 3.6.5.3, 3.6.5.4, 3.6.5.5, 3.6.5.6, 3.6.5.n1
   H(+) + H2O + GTP ⇌ H(+) + GDP(2-) + phosphate  (intracellular)
   Genes: MetaCyc_GJBE_628_MONOMER or MetaCyc_GJBE_1850_MONOMER or MetaCyc_GJBE_2335_MONOMER or MetaCyc_GJBE_2200_MONOMER

71. 1-(5-Phosphoribosyl)-5-amino-4-carboxyimidazole:L-aspartate ligase (ADP-forming) (MNXR4425_i), EC 6.3.2.6
   H(+) + (2S)-2-[5-amino-1-(5-O-phosphonato-beta-D-ribosyl)imidazole-4-carboxamido]succinate + ADP + phosphate ⇌ ATP + L-aspartate(1-) + 5-amino-1-(5-phosphonato-D-ribosyl)imidazole-4-carboxylate  (intracellular)
   Genes: cgR_2499 or MetaCyc_GJBE_2620_MONOMER

72. 5-carboxyamino-1-(5-phospho-D-ribosyl)imidazole carboxymutase (MNXR591_i), EC 5.4.99.18
   5-amino-1-(5-phosphonato-D-ribosyl)imidazole-4-carboxylate ⇌ 5-carboxylatoamino-1-(5-O-phosphonato-D-ribosyl)imidazole(3-)  (intracellular)
   Genes: cgR_0834

73. ATP:ADP phosphatransferase (MNXR883_i), EC 2.4.2.12, 2.7.4.6, 3.6.4.10
   ATP + ADP ⇌ ATP + ADP  (intracellular)
   Genes: cgR_2252 or cgR_1973 or cgR_2811

74. ATP:AMP phosphotransferase (MNXR479_i), EC 2.7.4.3
   AMP + ATP ⇌ 2 ADP  (intracellular)
   Genes: cgR_0670 or MetaCyc_GJBE_702_MONOMER

75. ATP:IDP phosphotransferase (MNXR55766_i), EC 2.7.4.6
   H(+) + ATP + IDP ⇌ ITP(3-) + ADP  (intracellular)
   Genes: cgR_2252

76. guanosine 3'-diphosphate 5'-triphosphate 5'-phosphohydrolase (MNXR55609_i), EC 3.6.1.11, 3.6.1.40
   2 H(+) + guanosine 3',5'-bis(diphosphate) + phosphate ⇌ H(+) + guanosine 3'-diphosphate 5'-triphosphate + H2O  (intracellular)
   Genes: cgR_0480 or cgR_1074

77. ATP:GTP 3'-diphosphotransferase (MNXR55610_i), EC 2.7.6.5
   H(+) + AMP + guanosine 3'-diphosphate 5'-triphosphate ⇌ ATP + GTP  (intracellular)
   Genes: cgR_1699

78. ATP:dIDP phosphotransferase (MNXR55758_i), EC 2.7.4.6
   dIDP + ATP ⇌ dITP + ADP  (intracellular)
   Genes: cgR_2252

79. ATP:adenosine 5'-phosphotransferase (MNXR486_i), EC 2.7.1.20, 2.7.1.74
   H(+) + AMP + ADP ⇌ adenosine + ATP  (intracellular)
   Genes: cgR_0412

80. Adenosine 5'-monophosphate phosphohydrolase (MNXR3880_i), EC 3.1.3.1, 3.1.3.2, 3.1.3.31, 3.1.3.5, 3.1.3.6, 3.6.1.11, 3.6.1.5, 3.6.1.9
   adenosine + phosphate ⇌ AMP + H2O  (intracellular)
   Genes: cgR_0412